# Bacterial secretion system - Shigella dysenteriae Sd197
KEGG pathway sdy03070
Organism: Shigella dysenteriae Sd197 (Prokaryotes > Bacteria > Enterobacteria > Shigella)
The steps and any description are KEGG's general ones. This genome's genes are matched to them by orthology.
Class: Environmental Information Processing > Membrane transport

[Genes]
  tolC (SDY_3205): outer membrane channel [K12340]
  mxiH (SDY_P175): MxiH [K03221]
  mxiA (SDY_P185): MxiA [K03230]
  spa33 (SDY_P190): Spa33 [K03225]
  gspD (SDY_3093): putative type II secretion protein [K02453]
  gspC (SDY_3092): putative general secretion protein GspC [K02452]
  gspF (SDY_3095): putative type II secretion protein [K02455]
  gspG (SDY_3096): putative type II secretion protein [K02456]
  gspH (SDY_3097): putative type II secretion protein [K02457]
  gspI (SDY_3098): putative type II secretion protein [K02458]
  gspJ (SDY_3099): putative type II secretion protein [K02459]
  gspK (SDY_3100): putative type II secretion protein [K02460]
  gspL (SDY_3101): putative general secretion pathway for protein export (GSP) [K02461]
  gspM (SDY_3102): putative secretion pathway protein [K02462]
  gspE (SDY_3094): putative type II secretion protein [K02454; EC 7.4.2.8]
  secD (SDY_0326): SecD [K03072]
  secF (SDY_0325): protein secretion, membrane protein [K03074]
  secE (SDY_3747): preprotein translocase [K03073]
  secG (SDY_3356): protein export - membrane protein [K03075]
  prlA (SDY_3476): putative ATPase subunit of translocase [K03076]
  yajC (SDY_0327): conserved hypothetical protein [K03210]
  yidC (SDY_4188): 60 KD inner-membrane protein [K03217]
  secA (SDY_0128): preprotein translocase [K03070; EC 7.4.2.8]
  yacA (SDY_0127): conserved hypothetical protein [K13301]
  ftsY (SDY_3615): cell division membrane protein [K03110]
  secB (SDY_4042): SecB [K03071]
  ffh (SDY_2784): GTP-binding export factor [K03106; EC 3.6.5.4]
  SDY_3907: conserved hypothetical protein [K03116]
  SDY_3906: conserved hypothetical protein [K03117]
  yigU (SDY_3905): conserved hypothetical protein [K03118]
  ybeC (SDY_0549): conserved hypothetical protein [K03425]
